One subsystem of Path2Models BMID000000142741, a genome-scale metabolic model of Neisseria meningitidis serogroup B (strain M04-240196): 7 reactions and 7 genes.
The model assigns no subsystems; reactions are grouped by the KEGG pathway of their KEGG reaction, so a group may be only a fragment of its pathway. Arrows are two-way because the pipeline did not curate directions.

1. alpha-D-Glucose 6-phosphate ketol-isomerase, EC 5.3.1.9
   beta-D-fructofuranose 6-phosphate(2-) ⇌ alpha-D-glucose 6-phosphate(2-)  (intracellular)
   Genes: NMBM04240196_0342 or NMBM04240196_0818
   KEGG R02740

2. alpha-D-Glucose 1-phosphate 1,6-phosphomutase, EC 5.4.2.10, 5.4.2.2, 5.4.2.5, 5.4.2.6, 5.4.2.8
   alpha-D-glucose 6-phosphate(2-) ⇌ alpha-D-glucose 1-phosphate(2-)  (intracellular)
   Genes: NMBM04240196_1374
   KEGG R00959

3. UTP:alpha-D-glucose-1-phosphate uridylyltransferase, EC 2.7.7.9
   H(+) + diphosphate(3-) + UDP-D-glucose(2-) ⇌ H(+) + UTP (3-) + alpha-D-glucose 1-phosphate(2-)  (intracellular)
   Genes: NMBM04240196_1529
   KEGG R00289

4. ATP:alpha-D-glucose 6-phosphotransferase, EC 2.7.1.1, 2.7.1.2
   H(+) + alpha-D-glucose 6-phosphate(2-) + ADP ⇌ ATP + alpha-D-glucose  (intracellular)
   Genes: NMBM04240196_0816
   KEGG R01786

5. alpha-D-Glucose 6-phosphate phosphohydrolase, EC 3.1.3.9
   H2O + alpha-D-glucose 6-phosphate(2-) ⇌ phosphate + alpha-D-glucose  (intracellular)
   Genes: NMBM04240196_0816
   KEGG R01788

6. Maltose:phosphate 1-beta-D-glucosyltransferase, EC 2.4.1.8
   maltose + phosphate ⇌ D-glucopyranose + beta-D-glucose 1-phosphate(2-)  (intracellular)
   Genes: NMBM04240196_0398
   KEGG R01555, R06040

7. beta-D-Glucose 1-phosphate 1,6-phosphomutase, EC 5.4.2.6
   beta-D-glucose 1-phosphate(2-) ⇌ beta-D-glucose 6-phosphate(2-)  (intracellular)
   Genes: NMBM04240196_0399
   KEGG R02728

Genes: NMBM04240196_0342, NMBM04240196_0818, NMBM04240196_1374, NMBM04240196_0816, NMBM04240196_1529, NMBM04240196_0399, NMBM04240196_0398

Subsystem: Starch and sucrose metabolism